# Fructose and mannose metabolism - Staphylococcus aureus MS4
KEGG pathway sams00051
Organism: Staphylococcus aureus MS4 (Prokaryotes > Bacteria > Bacilli > Staphylococcus)
Derived from the reference map by orthology, which does not show that the pathway is active here.
Class: Metabolism > Carbohydrate metabolism

## Reactions
* D-Fructose 6-phosphate <=> D-Mannose 6-phosphate. D-Mannose 6-phosphate <=> D-Fructose 6-phosphate (R00772, EC 5.3.1.8). Catalysed by mannose-6-phosphate isomerase: NI36_10530, NI36_13290.
* D-Fructose 6-phosphate => D-Fructose 1,6-bisphosphate. ATP + D-Fructose 6-phosphate <=> ADP + D-Fructose 1,6-bisphosphate (R00756, EC 2.7.1.11). Catalysed by 6-phosphofructokinase 1: NI36_09090.
* D-Fructose 1,6-bisphosphate => D-Fructose 6-phosphate. D-Fructose 1,6-bisphosphate + H2O <=> D-Fructose 6-phosphate + Orthophosphate (R00762, EC 3.1.3.11). Catalysed by fructose-1,6-bisphosphatase III: NI36_12565.
* D-Fructose 1,6-bisphosphate <=> D-Glyceraldehyde 3-phosphate. D-Fructose 1,6-bisphosphate <=> Glycerone phosphate + D-Glyceraldehyde 3-phosphate (R01068, EC 4.1.2.13). Catalysed by fructose-bisphosphate aldolase, class I: NI36_13065; fructose-bisphosphate aldolase, class II: NI36_10430.
* D-Glyceraldehyde 3-phosphate <=> Glycerone phosphate (R01015, EC 5.3.1.1). Catalysed by triosephosphate isomerase (TIM): tpiA (NI36_03940).
* D-Fructose 1-phosphate <=> Glycerone phosphate + D-Glyceraldehyde (R02568, EC 4.1.2.13). Catalysed by fructose-bisphosphate aldolase, class I: NI36_13065; fructose-bisphosphate aldolase, class II: NI36_10430.
* D-Fructose 1-phosphate => D-Fructose 1,6-bisphosphate. ATP + D-Fructose 1-phosphate <=> ADP + D-Fructose 1,6-bisphosphate (R13203, EC 2.7.1.56). Catalysed by 1-phosphofructokinase: NI36_03515.
* D-Fructose => D-Fructose 1-phosphate. Protein N(pi)-phospho-L-histidine + D-Fructose <=> Protein histidine + D-Fructose 1-phosphate (R03232, EC 2.7.1.202). Catalysed by fructose PTS system EIIBC or EIIC component: NI36_03520.
* D-Mannose => D-Mannose 6-phosphate. Protein N(pi)-phospho-L-histidine + D-Mannose <=> Protein histidine + D-Mannose 6-phosphate (R02630, EC 2.7.1.191). Catalysed by mannose PTS system EIIBCA component: NI36_13285.
* D-Sorbitol <=> D-Fructose. D-Sorbitol + NAD+ <=> D-Fructose + NADH + H+ (R00875, EC 1.1.1.14). Catalysed by L-iditol 2-dehydrogenase: NI36_01140, NI36_01150.
* D-Mannitol 1-phosphate <=> D-Fructose 6-phosphate. D-Mannitol 1-phosphate + NAD+ <=> D-Fructose 6-phosphate + NADH + H+ (R00758, EC 1.1.1.17). Catalysed by mannitol-1-phosphate 5-dehydrogenase: NI36_10610.
* Mannitol => D-Mannitol 1-phosphate. Protein N(pi)-phospho-L-histidine + Mannitol <=> Protein histidine + D-Mannitol 1-phosphate (R02704, EC 2.7.1.197). Catalysed by mannitol PTS system EIIA component: NI36_10605; mannitol PTS system EIICBA or EIICB component: NI36_10595.
